A KEGG organism pathway
Organism: Xenorhabdus bovienii SS-2004 (Prokaryotes > Bacteria > Enterobacteria > Xenorhabdus)
Genes are placed on KEGG's reference pathway by orthology. The organism may not use every step.

Reaction sequence 1
1. D-Glucose 1-phosphate => dTDP-glucose. dTTP + D-Glucose 1-phosphate <=> Diphosphate + dTDP-glucose (R02328, EC 2.7.7.24). Catalysed by glucose-1-phosphate thymidylyltransferase: rffH (XBJ1_4173).
2. dTDP-glucose => dTDP-4-oxo-6-deoxy-D-glucose. dTDP-glucose <=> dTDP-4-oxo-6-deoxy-D-glucose + H2O (R06513, EC 4.2.1.46). Catalysed by dTDP-glucose 4,6-dehydratase: rffG (XBJ1_4174).
3. dTDP-4-oxo-6-deoxy-D-glucose => dTDP-4-amino-4,6-dideoxy-D-galactose. dTDP-4-amino-4,6-dideoxy-D-galactose + 2-Oxoglutarate <=> dTDP-4-oxo-6-deoxy-D-glucose + L-Glutamate (R04438, EC 2.6.1.59). Catalysed by dTDP-4-amino-4,6-dideoxygalactose transaminase: rffA (XBJ1_4171).
4. dTDP-4-amino-4,6-dideoxy-D-galactose => dTDP-4-acetamido-4,6-dideoxy-alpha-D-galactose. Acetyl-CoA + dTDP-4-amino-4,6-dideoxy-D-galactose <=> CoA + dTDP-4-acetamido-4,6-dideoxy-alpha-D-galactose (R10142, EC 2.3.1.210). Catalysed by dTDP-4-amino-4,6-dideoxy-D-galactose acyltransferase: rffC (XBJ1_4172).

Reaction sequence 2
1. UDP-N-acetyl-alpha-D-glucosamine <=> UDP-N-acetyl-D-mannosamine (R00420, EC 5.1.3.14). Catalysed by UDP-N-acetylglucosamine 2-epimerase (non-hydrolysing): rffE (XBJ1_4176).
2. UDP-N-acetyl-D-mannosamine => UDP-N-acetyl-D-mannosaminouronate. UDP-N-acetyl-D-mannosamine + 2 NAD+ + H2O <=> UDP-N-acetyl-D-mannosaminouronate + 2 NADH + 2 H+ (R03317, EC 1.1.1.336). Catalysed by UDP-N-acetyl-D-mannosaminuronic acid dehydrogenase: rffD (XBJ1_4175).

Reaction sequence 3 (genes listed for only part of it)
1. UDP-N-acetyl-alpha-D-glucosamine => UDP-N-acetyl-2-amino-2-deoxy-D-glucuronate. UDP-N-acetyl-alpha-D-glucosamine + 2 NAD+ + H2O <=> UDP-N-acetyl-2-amino-2-deoxy-D-glucuronate + 2 NADH + 2 H+ (R00421, EC 1.1.1.136). Catalysed by UDP-N-acetyl-D-glucosamine dehydrogenase: XBJ1_4313.
2. UDP-N-acetyl-2-amino-2-deoxy-D-glucuronate => UDP-2-acetamido-2-deoxy-alpha-D-ribo-hex-3-uluronate. UDP-N-acetyl-2-amino-2-deoxy-D-glucuronate + NAD+ <=> UDP-2-acetamido-2-deoxy-alpha-D-ribo-hex-3-uluronate + NADH + H+ (R10140, EC 1.1.1.335). Catalysed by UDP-N-acetyl-2-amino-2-deoxyglucuronate dehydrogenase: XBJ1_4314.
3. UDP-2-acetamido-2-deoxy-alpha-D-ribo-hex-3-uluronate => UDP-2-acetamido-3-amino-2,3-dideoxy-alpha-D-glucuronate. UDP-2-acetamido-2-deoxy-alpha-D-ribo-hex-3-uluronate + L-Glutamate <=> UDP-2-acetamido-3-amino-2,3-dideoxy-alpha-D-glucuronate + 2-Oxoglutarate (R10141, EC 2.6.1.98). Catalysed by UDP-2-acetamido-2-deoxy-ribo-hexuluronate aminotransferase: XBJ1_4316.
4. UDP-2-acetamido-3-amino-2,3-dideoxy-alpha-D-glucuronate => UDP-2,3-diacetamido-2,3-dideoxy-alpha-D-glucuronate. Acetyl-CoA + UDP-2-acetamido-3-amino-2,3-dideoxy-alpha-D-glucuronate <=> CoA + UDP-2,3-diacetamido-2,3-dideoxy-alpha-D-glucuronate (R10100, EC 2.3.1.201). Catalysed by UDP-2-acetamido-3-amino-2,3-dideoxy-glucuronate N-acetyltransferase: XBJ1_4315.
5. UDP-2,3-diacetamido-2,3-dideoxy-alpha-D-glucuronate => UDP-2,3-diacetamido-2,3-dideoxy-alpha-D-mannuronate. Reaction R09600. No gene is listed for this step.

Further reactions
  UDP-glucose => UDP-glucuronate. UDP-glucose + H2O + 2 NAD+ <=> UDP-glucuronate + 2 NADH + 2 H+ (R00286, EC 1.1.1.22). Catalysed by UDPglucose 6-dehydrogenase: ugd (XBJ1_4328), XBJ1_2434.
  D-Glucose 1-phosphate <=> UDP-glucose. UTP + D-Glucose 1-phosphate <=> Diphosphate + UDP-glucose (R00289, EC 2.7.7.9). Catalysed by UTP--glucose-1-phosphate uridylyltransferase: galU (XBJ1_2435).
  N-Acetyl-alpha-D-glucosamine 1-phosphate => UDP-N-acetyl-alpha-D-glucosamine. UTP + N-Acetyl-alpha-D-glucosamine 1-phosphate <=> Diphosphate + UDP-N-acetyl-alpha-D-glucosamine (R00416, EC 2.7.7.23). Catalysed by bifunctional UDP-N-acetylglucosamine pyrophosphorylase / glucosamine-1-phosphate N-acetyltransferase: glmU (XBJ1_0020).

Other genes on the map
  galE (XBJ1_3506): UDP-galactose 4-epimerase [K01784; EC 5.1.3.2]
  XBJ1_2433: putative epimerase [K08679; EC 5.1.3.6]
  manA (XBJ1_2315): mannose-6-phosphate isomerase [K01809; EC 5.3.1.8]

Compounds on the reference map, across all species
UDP-glucose; UDP-N-acetyl-alpha-D-glucosamine; UDP-alpha-D-galactose; D-Fructose 6-phosphate; GDP-mannose; D-Glucose 1-phosphate; CMP-N-acetylneuraminate; UDP-glucuronate; UDP-N-acetyl-D-galactosamine; N-Acetylneuraminate; D-Mannose 6-phosphate; GDP-L-fucose; CDP-glucose; UDP-D-galacturonate; D-Mannose 1-phosphate; N-Acetyl-D-mannosamine; dTDP-4-dehydro-beta-L-rhamnose; dTDP-glucose; UDP-N-acetyl-D-mannosamine; CDP-4-dehydro-6-deoxy-D-glucose; GDP-4-dehydro-6-deoxy-D-mannose; CDP-abequose; UDP-L-iduronate; GDP-6-deoxy-D-talose; GDP-6-deoxy-D-mannose; dTDP-6-deoxy-beta-L-talose; dTDP-L-rhamnose; CDP-3,6-dideoxy-D-glucose; CDP-3,6-dideoxy-D-mannose; UDP-alpha-D-galactofuranose; dTDP-4-amino-4,6-dideoxy-D-glucose; CDP-4-dehydro-3,6-dideoxy-D-glucose; dTDP-4-amino-4,6-dideoxy-D-galactose; N-Acetyl-alpha-D-glucosamine 1-phosphate; UDP-N-acetyl-2-amino-2-deoxy-D-glucuronate; UDP-2-acetamido-4-dehydro-2,6-dideoxyglucose; UDP-2-acetamido-4-amino-2,4,6-trideoxy-alpha-D-glucose; dTDP-4-acetamido-4,6-dideoxy-D-glucose; UDP-N-acetyl-D-mannosaminouronate; dTDP-D-fucose; dTDP-4-oxo-6-deoxy-D-glucose; dTDP-3-oxo-6-deoxy-D-glucose; dTDP-3-amino-3,6-dideoxy-D-glucose; UDP-N-acetyl-D-galactosaminuronic acid; CDP-4-dehydro-3,6-dideoxy-D-glucose epimer; CDP-ascarylose; UDP-2,3-diacetamido-2,3-dideoxy-alpha-D-glucuronate; UDP-2,3-diacetamido-2,3-dideoxy-alpha-D-mannuronate; UDP-2-acetamido-2,6-dideoxy-beta-L-arabino-hexos-4-ulose; dTDP-3-amino-3,6-dideoxy-alpha-D-galactopyranose; dTDP-3-dehydro-6-deoxy-alpha-D-galactopyranose; UDP-4-amino-4,6-dideoxy-N-acetyl-beta-L-altrosamine; UDP-2,4-bis(acetamido)-2,4,6-trideoxy-beta-L-altropyranose; 2,4-Bis(acetamido)-2,4,6-trideoxy-beta-L-altropyranose; Pseudaminic acid; CMP-pseudaminic acid; dTDP-3-acetamido-3,6-dideoxy-alpha-D-galactopyranose; UDP-2-acetamido-3-amino-2,3-dideoxy-alpha-D-glucuronate; UDP-2-acetamido-2-deoxy-alpha-D-ribo-hex-3-uluronate; dTDP-4-acetamido-4,6-dideoxy-alpha-D-galactose; GDP-4-dehydro-3,6-dideoxy-alpha-D-mannose; GDP-beta-L-colitose; GDP-4-amino-4,6-dideoxy-alpha-D-mannose; GDP-4-acetamido-4,6-dideoxy-alpha-D-mannose; dTDP-alpha-D-fucofuranose; UDP-2-acetamido-2,6-dideoxy-beta-L-talose; UDP-2-acetamido-2,6-dideoxy-beta-L-lyxo-4-hexulose; UDP-N-acetyl-beta-L-fucosamine; UDP-2-acetamido-2-deoxy-alpha-D-galacturonamide; UDP-2,3-dideoxy-2-acetamido-3-acetamidino-alpha-D-mannuronic acid; UDP-2-acetamido-4-(D-alanylamino)-2,4,6-trideoxy-alpha-D-glucopyranose; UDP-2-acetamido-4-(D-alanylamino)-2,4,6-trideoxy-alpha-D-mannopyranose; 2-Acetamido-4-(D-alanylamino)-2,4,6-trideoxy-D-mannopyranose; 5-N-Acetyl-7-N-(D-alanyl)-legionaminic acid; CMP-5-N-acetyl-7-N-(D-alanyl)-legionaminic acid; UDP-2,4-diacetamido-2,4,6-trideoxy-beta-L-idose; UDP-2,4-diacetamido-2,4,6-trideoxy-beta-L-gulose; 2,4-Diacetamido-2,4,6-trideoxy-beta-L-gulose; 5,7-Diacetamido-3,5,7,9-tetradeoxy-L-glycero-D-galacto-non-2-ulosonic acid; CMP-5,7-diacetamido-3,5,7,9-tetradeoxy-L-glycero-D-galacto-non-2-ulosonic acid; dTDP-3-acetamido-3,6-dideoxy-alpha-D-glucose; UDP-2-acetamido-2,6-dideoxy-beta-L-mannose; UDP-2-acetamido-2,6-dideoxy-beta-L-glucose; UDP-2-acetamido-2,6-dideoxy-alpha-D-galactose; UDP-2-acetamido-2,6-dideoxy-alpha-D-glucose; UDP-2,6-dideoxy-2-acetamidino-beta-L-galactose; UDP-4-amino-4,6-dideoxy-N-acetyl-beta-L-idosamine; GDP-N-formyl-alpha-D-perosamine; UDP-2-acetamido-4-amino-2,4,6-trideoxy-D-galactose; UDP-2-acetamido-2-deoxy-L-altruronic acid

The pathway described above: O-Antigen nucleotide sugar biosynthesis - Xenorhabdus bovienii SS-2004
KEGG pathway xbo00541
Class: Metabolism > Glycan biosynthesis and metabolism

The O-antigen is a repetitive glycan polymer with a repeat unit of two to six sugar residues, and comprises the outermost and immunogenic domain of the lipopolysaccharide (map00540). Most of the sugar residues are derived from nucleotide sugars and the genes for their biosynthesis seem to be well conserved among Gram-negative bacterial species. They include UDP-sugars synthesized from Glc-1P via UDP-Glc or from GlcNAc-1P via UDP-GlcNAc, GDP-sugars synthesized from Fru-6P via GDP-Man, and dTDP-sugars and CDP-sugars synthesized from Glc-1P via dTDP-Glc and CDP-Glc, respectively. CMP-sugars are also synthesized from UDP-GlcNAc. The O-antigen nucleotide sugar biosynthesis genes often form gene clusters with glycosyltransferase genes and other processing genes such as for translocation and polymerization.

Modules complete in this genome
  CMP-KDO biosynthesis, ribulose-5P => CMP-KDO (M00063)
  ADP-LDmanHep biosynthesis, sedoheptulose-7P => ADP-LDmanHep (M00064)
  Und-P-alpha-L-Ara4N biosynthesis, UDP-Glc => UDP-L-Ara4FN => Und-P-alpha-L-Ara4N (M00761)
  UDP-ManNAcA biosynthesis, UDP-GlcNAc => UDP-ManNAcA (M01014)
  dTDP-D-Fuc4NAc biosynthesis, Glc-1P => dTDP-D-Fuc4NAc (M01025)

Related pathways
  Amino sugar and nucleotide sugar metabolism
